One subsystem of 1496.6000.PATRIC.KEGGprot.bhi (csbl/cdifficile_diet_interactions), a genome-scale metabolic model of an organism or community that the file does not name: 8 reactions and 8 genes.
The model file names no subsystems; reactions are grouped by the subsystem or pathway that their identifiers have in BiGG, VMH, KEGG or MetaCyc, so a group may be only a fragment of its pathway.
Identifiers like cdf:CD630_08900 are KEGG genes, often of other species, which seem to stand in for this genome's matching genes.

reaction | equation | compartment | EC | gene rule | PMID
S-adenosylmethioninamine:cadaverine 3-aminopropyltransferase | Cadaverine + S-Adenosylmethioninamine ⇌ Aminopropylcadaverine + H+ + 5-Methylthioadenosine | cytosol | 2.5.1.16 | cdf:CD630_08900 | -
(5-Glutamyl)-peptide:amino-acid 5-glutamyltransferase | R-S-Glutathione + H2O ⇌ R-S-Cysteinylglycine + L-Glutamate | cytosol | 2.3.2.2 | cdf:CD630_15340 | -
Glutathione Gamma-Glutamylaminopeptidase | H2O + GSH ⇌ L-Glutamate + Cys-Gly | cytosol | 2.3.2.2, 3.4.19.13 | cdf:CD630_15340 | -
L-cysteinylglycine dipeptidase | Cys-Gly + H2O ⇌ Glycine + L-Cysteine | cytosol | 3.4.11.1, 3.4.11.2, 3.4.11.23 | cdc:CD196_1162 or cdf:CD630_07080 or ise:JBKA6_1364 or fla:SY85_08705 | -
Cytosol Aminopeptidase | R-S-Cysteinylglycine + H2O ⇌ R-S-Alanine + Glycine | cytosol | 3.4.11.1, 3.4.11.2, 3.4.11.23 | cdc:CD196_1162 or cdf:CD630_07080 or ise:JBKA6_1364 or fla:SY85_08705 | -
Glutathione:L-Amino-Acid 5-Glutamyltransferase | L-Amino acid + GSH ⇌ (5-L-Glutamyl)-L-amino acid + Cys-Gly | cytosol | 2.3.2.2 | cdf:CD630_15340 | -
Glutathione Reductase (Nadph) | Oxidized glutathione + NADPH + H+ ⇌ 2 GSH + NADP | cytosol | 1.6.4.2, 1.8.1.7 | llm:llmg_2331 | -
GLUTATHIONE PEROXIDASE 6 | H2O2 + 2 GSH → 2 H2O + Oxidized glutathione | cytosol | 1.11.1.9 | hyh:D3Y59_01250 | -

Subsystem: Glutathione metabolism